TCA Cycle in Chlamydia pneumoniae AR39
Subsystem of Chlamydophila_pneumoniae_AR39_SEED_model (yw595/SEED), a genome-scale metabolic model of Chlamydia pneumoniae AR39. It holds 8 reactions and 11 genes.
The model file names no subsystems; reactions are grouped by the subsystem or pathway that their identifiers have in BiGG, VMH, KEGG or MetaCyc, so a group may be only a fragment of its pathway.

reaction | equation | compartment | EC | gene rule | PMID
(S)-Malate hydro-lyase | L-Malate ⇌ H2O + Fumarate | cytosol | 4.2.1.2 | peg.810 | -
Succinate:(acceptor) oxidoreductase | FAD + Succinate ⇌ Fumarate + FADH2 | cytosol | 1.3.99.1 | peg.1041 and peg.1042 and peg.1043 | -
(S)-malate:NAD+ oxidoreductase | NAD + L-Malate ⇌ NADH + Oxaloacetate + H+ | cytosol | 1.1.1.299, 1.1.1.37 | peg.796 | -
Succinate:CoA ligase (ADP-forming) | ATP + CoA + Succinate ⇌ ADP + Phosphate + Succinyl-CoA | cytosol | 6.2.1.5 | peg.851 and peg.852 | -
succinyl-CoA:enzyme N6-(dihydrolipoyl)lysine S-succinyltransferase | Succinyl-CoA + Dihydrolipoamide ⇌ CoA + S-Succinyldihydrolipoamide | cytosol | 2.3.1.61 | (peg.214) or (peg.371) | -
3-Carboxy-1-hydroxypropyl-ThPP:lipoamde | Lipoamide + 3-Carboxy-1-hydroxypropyl-ThPP ⇌ TPP + S-Succinyldihydrolipoamide | cytosol | 1.2.4.2 | peg.370 | -
2-Oxoglutarate:Thiamin diphosphate 2-oxidoreductase(decarboxylating | 2-Oxoglutarate + TPP + H+ → CO2 + 3-Carboxy-1-hydroxypropyl-ThPP | cytosol | 1.2.4.2 | peg.370 | -
Dihydrolipoamide:NAD+ oxidoreductase | NAD + Dihydrolipoamide ⇌ NADH + H+ + Lipoamide | cytosol | 1.8.1.4 | peg.999 | -

Genes: peg.810, peg.796, peg.851, peg.852, peg.999, peg.1041, peg.1042, peg.1043, peg.214, peg.371, peg.370